# Fluorobenzoate degradation - Mycolicibacterium smegmatis INHR2
KEGG pathway msh00364
Organism: Mycolicibacterium smegmatis INHR2 (Prokaryotes > Bacteria > Actinomycetota > Mycolicibacterium)
The steps and any description are KEGG's general ones. This genome's genes are matched to them by orthology.
Class: Metabolism > Xenobiotics biodegradation and metabolism

Reactions:
- 2-Bromomaleylacetate => 2-Maleylacetate. 2-Bromomaleylacetate + NADH + H+ <=> 2-Maleylacetate + NAD+ + Bromide (R07781, EC 1.3.1.32). Catalysed by maleylacetate reductase: LI98_33175.
- Bromoxynil => 3,5-Dibromo-4-hydroxybenzamide. Bromoxynil + H2O <=> 3,5-Dibromo-4-hydroxybenzamide (R07780, EC 4.2.1.84). Catalysed by nitrile hydratase subunit alpha: LI98_01890; nitrile hydratase subunit beta: LI98_01885.
- 2-Fluorobenzoate => 2-Fluorocyclohexadiene-cis,cis-1,2-diol-1-carboxylate. 2-Fluorobenzoate + NADH + H+ + Oxygen <=> 2-Fluorocyclohexadiene-cis,cis-1,2-diol-1-carboxylate + NAD+ (R08100, EC 1.14.12.10). Catalysed by benzoate/toluate 1,2-dioxygenase subunit alpha: LI98_09525; benzoate/toluate 1,2-dioxygenase subunit beta: LI98_09520; benzoate/toluate 1,2-dioxygenase reductase component: LI98_09515.
- 2-Fluorobenzoate => 6-Fluorocyclohexadiene-cis,cis-1,2-diol-1-carboxylate. 2-Fluorobenzoate + NADH + H+ + Oxygen <=> 6-Fluorocyclohexadiene-cis,cis-1,2-diol-1-carboxylate + NAD+ (R08101, EC 1.14.12.10). Catalysed by benzoate/toluate 1,2-dioxygenase subunit alpha: LI98_09525; benzoate/toluate 1,2-dioxygenase subunit beta: LI98_09520; benzoate/toluate 1,2-dioxygenase reductase component: LI98_09515.
- 3-Fluorocatechol => 2-Fluoro-cis,cis-muconate. 3-Fluorocatechol + Oxygen <=> 2-Fluoro-cis,cis-muconate (R08114, EC 1.13.11.1). Catalysed by catechol 1,2-dioxygenase: LI98_09540.
- 5-Fluoromuconolactone => 2-Maleylacetate. 5-Fluoromuconolactone + H2O <=> 2-Maleylacetate + Hydrofluoric acid (R08120, EC 3.1.1.45). Catalysed by carboxymethylenebutenolidase: LI98_17720, LI98_13290, LI98_12160.
- 4-Fluorocatechol => 3-Fluoro-cis,cis-muconate. 4-Fluorocatechol + Oxygen <=> 3-Fluoro-cis,cis-muconate (R08115, EC 1.13.11.1). Catalysed by catechol 1,2-dioxygenase: LI98_09540.
- 4-Fluoromuconolactone => 2-Maleylacetate. 4-Fluoromuconolactone + H2O <=> 2-Maleylacetate + Hydrofluoric acid (R08121, EC 3.1.1.45). Catalysed by carboxymethylenebutenolidase: LI98_17720, LI98_13290, LI98_12160.
- 3-Fluorobenzoate => 3-Fluorocyclohexadiene-cis,cis-1,2-diol-1-carboxylate. 3-Fluorobenzoate + NADH + Oxygen + H+ <=> 3-Fluorocyclohexadiene-cis,cis-1,2-diol-1-carboxylate + NAD+ (R08108, EC 1.14.12.10). Catalysed by benzoate/toluate 1,2-dioxygenase subunit alpha: LI98_09525; benzoate/toluate 1,2-dioxygenase subunit beta: LI98_09520; benzoate/toluate 1,2-dioxygenase reductase component: LI98_09515.
- 3-Fluorobenzoate => 5-Fluorocyclohexadiene-cis,cis-1,2-diol-1-carboxylate. 3-Fluorobenzoate + NADH + H+ + Oxygen <=> 5-Fluorocyclohexadiene-cis,cis-1,2-diol-1-carboxylate + NAD+ (R08109, EC 1.14.12.10). Catalysed by benzoate/toluate 1,2-dioxygenase subunit alpha: LI98_09525; benzoate/toluate 1,2-dioxygenase subunit beta: LI98_09520; benzoate/toluate 1,2-dioxygenase reductase component: LI98_09515.
- 4-Fluorobenzoate => 4-Fluorocyclohexadiene-cis,cis-1,2-diol-1-carboxylate. 4-Fluorobenzoate + NADH + H+ + Oxygen <=> 4-Fluorocyclohexadiene-cis,cis-1,2-diol-1-carboxylate + NAD+ (R08110, EC 1.14.12.10). Catalysed by benzoate/toluate 1,2-dioxygenase subunit alpha: LI98_09525; benzoate/toluate 1,2-dioxygenase subunit beta: LI98_09520; benzoate/toluate 1,2-dioxygenase reductase component: LI98_09515.
